Exopolysaccharide biosynthesis - Azospirillum brasilense Sp 7
KEGG pathway abf00543
Organism: Azospirillum brasilense Sp 7 (Prokaryotes > Bacteria > Alphaproteobacteria > Azospirillum)
Genes are placed on KEGG's reference pathway by orthology. The organism may not use every step.
Class: Metabolism > Glycan biosynthesis and metabolism

Genes:
* AMK58_07135: glycosyl transferase [K03208]
* AMK58_12365: glycosyl transferase [K03208]
* AMK58_07155: hypothetical protein [K13683; EC 2.4.-.-]
* AMK58_10695: alginate biosynthesis protein [K19294]
* AMK58_04570: serine acetyltransferase [K00640; EC 2.3.1.30]
* AMK58_04900: serine acetyltransferase [K00640; EC 2.3.1.30]
* AMK58_26980: serine acetyltransferase [K00640; EC 2.3.1.30]
* AMK58_17790: glycosyl transferase [K16555; EC 2.4.-.-]
* AMK58_24025: acetyltransferase
